esiliculosus (AuReMe/aureme_docker): gamma-glutamyl cycle
Organism: an organism or community that the file does not name
4 reactions and 4 genes.
The model file names no subsystems; reactions are grouped by the subsystem or pathway that their identifiers have in BiGG, VMH, KEGG or MetaCyc, so a group may be only a fragment of its pathway.

1. RXN-6601
   glutathione + a standard α amino acid → L-cysteinyl-glycine + an (γ-L-glutamyl)-L-amino acid  (cytosol)
   Genes: Ec-21_006220

2. (5-L-glutamyl)-L-amino-acid 5-glutamyltransferase (cyclizing)
   an (γ-L-glutamyl)-L-amino acid → an L-amino acid + 5-oxoproline  (cytosol)
   Genes: Ec-06_002460 or Ec-04_004960

3. 5-Oxoproline amidohydrolase (ATP-hydrolysing)
   ATP + 5-oxoproline + 2 H2O → ADP + phosphate + L-glutamate + H+  (cytosol)
   Genes: Ec-01_005550

4. membrane alanyl aminopeptidase
   L-cysteinyl-glycine + H2O → L-cysteine + glycine  (cytosol)